Metabolic pathways - Rhopilema esculentum (part 5 of 8)
KEGG pathway res01100
Organism: Rhopilema esculentum (Eukaryotes > Animals > other Eumetazoa > Cnidarians)
Derived from the reference map by orthology, which does not show that the pathway is active here.
Only part of this genome's gene assignments is listed here.

Further reactions:
* L-Glutamate 5-semialdehyde <=> L-Glutamate. L-Glutamate 5-semialdehyde + NADP+ + H2O <=> L-Glutamate + NADPH + H+ (R13148, EC 1.2.1.88). Catalysed by 1-pyrroline-5-carboxylate dehydrogenase: 135687977.
* UDP-glucuronate <=> UDP-D-xylose. UDP-glucuronate <=> UDP-D-xylose + CO2 (R01384, EC 4.1.1.35). Catalysed by UDP-glucuronate decarboxylase: 135684839.
* myo-Inositol <=> D-Glucuronate. myo-Inositol + Oxygen <=> D-Glucuronate + H2O (R01184, EC 1.13.99.1). Catalysed by inositol oxygenase: 135682983.
* N-Acetyl-D-glucosamine <=> N-Acetyl-D-glucosamine 6-phosphate. ATP + N-Acetyl-D-glucosamine <=> ADP + N-Acetyl-D-glucosamine 6-phosphate (R01201, EC 2.7.1.59). Catalysed by N-acetylglucosamine kinase: 135694687.
* O-Acetyl-L-serine + Hydrogen sulfide <=> L-Cysteine. O-Acetyl-L-serine + Hydrogen sulfide <=> L-Cysteine + Acetate (R00897, EC 2.5.1.47). Catalysed by cysteine synthase: 135689069.
* L-Ornithine <=> Putrescine. L-Ornithine <=> Putrescine + CO2 (R00670, EC 4.1.1.17). Catalysed by ornithine decarboxylase: 135687772, 135688714, 135688715, 135689073, 135689823.
* N-Acylsphingosine <=> Glucosylceramide. UDP-glucose + N-Acylsphingosine <=> UDP + Glucosylceramide (R01497, EC 2.4.1.80). Catalysed by ceramide glucosyltransferase: 135694912.
* Lc3Cer <=> Paragloboside. UDP-D-galactose + Lc3Cer <=> UDP + Paragloboside (R05977, EC 2.4.1.-). Catalysed by beta-1,4-galactosyltransferase 2: 135683841; beta-1,4-galactosyltransferase 3: 135690144.
* Hexadecanoic acid <=> Palmitoyl-CoA. ATP + Hexadecanoic acid + CoA <=> AMP + Palmitoyl-CoA + Diphosphate (R01280, EC 6.2.1.3). Catalysed by long-chain-fatty-acid---CoA ligase: 135684389, 135685815; long-chain-fatty-acid---CoA ligase: 135687239.
* Ubiquinone + NADH + H+ => Ubiquinol + NAD+. Ubiquinone + NADH + H+ + 4 H+ <=> Ubiquinol + NAD+ + 4 H+ (R11945, EC 7.1.1.2). Catalysed by NADH-ubiquinone oxidoreductase chain 1: ND1 (33911769); NADH-ubiquinone oxidoreductase chain 2: ND2 (33911776); NADH-ubiquinone oxidoreductase chain 3: ND3 (33911767); NADH-ubiquinone oxidoreductase chain 4: ND4 (33911778); NADH-ubiquinone oxidoreductase chain 4L: ND4L (33911768); NADH-ubiquinone oxidoreductase chain 5: ND5 (33911777); NADH-ubiquinone oxidoreductase chain 6: ND6 (33911773); NADH dehydrogenase (ubiquinone) Fe-S protein 1: 135682211; NADH dehydrogenase (ubiquinone) Fe-S protein 2: 135684628, 135684944; NADH dehydrogenase (ubiquinone) Fe-S protein 3: 135691331; NADH dehydrogenase (ubiquinone) Fe-S protein 7: 135687223; NADH dehydrogenase (ubiquinone) Fe-S protein 8: 135683484; NADH dehydrogenase (ubiquinone) flavoprotein 1: 135689530; NADH dehydrogenase (ubiquinone) flavoprotein 2: 135690587.
* Ubiquinone + Succinate <=> Ubiquinol + Fumarate (R13223, EC 1.3.5.1). Catalysed by succinate dehydrogenase (ubiquinone) flavoprotein subunit: 135689515; succinate dehydrogenase (ubiquinone) iron-sulfur subunit: 135688279.
* D-Ribose 5-phosphate <=> 5-Phospho-alpha-D-ribose 1-diphosphate. ATP + D-Ribose 5-phosphate <=> AMP + 5-Phospho-alpha-D-ribose 1-diphosphate (R01049, EC 2.7.6.1). Catalysed by ribose-phosphate pyrophosphokinase: 135686686.
* (Glc)3 (GlcNAc)2 (Man)9 (PP-Dol)1 + Protein asparagine <=> Dolichyl diphosphate + (Glc)3 (GlcNAc)2 (Man)9 (Asn)1. Protein asparagine + G00008 <=> Dolichyl diphosphate + G00009 (R05976, EC 2.4.99.18). Catalysed by dolichyl-diphosphooligosaccharide---protein glycosyltransferase: 135682759, 135689517; dolichyl-diphosphooligosaccharide---protein glycosyltransferase subunit 1 (ribophorin I): 135686654; dolichyl-diphosphooligosaccharide---protein glycosyltransferase subunit 2 (ribophorin II): 135690129; dolichyl-diphosphooligosaccharide---protein glycosyltransferase subunit DDOST/WBP1: 135688345.
* ADP + Orthophosphate <=> ATP + H2O. ATP + H2O <=> ADP + Orthophosphate (R00086, EC 3.6.1.15, 3.6.1.5). Catalysed by apyrase: 135693085, 135696300; nucleoside-triphosphatase: 135681164.
* D-Ribose 5-phosphate + D-Glyceraldehyde 3-phosphate + L-Glutamine <=> Pyridoxal phosphate. D-Ribose 5-phosphate + D-Glyceraldehyde 3-phosphate + L-Glutamine <=> Pyridoxal phosphate + L-Glutamate + 3 H2O + Orthophosphate (R10089, EC 4.3.3.6). Catalysed by pyridoxal 5'-phosphate synthase pdxS subunit: 135683757; pyridoxal 5'-phosphate synthase pdxT subunit: 135683132.
* Malonyl-[acyl-carrier protein] + Hexadecanoyl-[acp] <=> 3-Oxostearoyl-[acp]. Hexadecanoyl-[acp] + Malonyl-[acyl-carrier protein] <=> 3-Oxostearoyl-[acp] + Acyl-carrier protein + CO2 (R07762, EC 2.3.1.179). Catalysed by 3-oxoacyl-[acyl-carrier-protein] synthase II: 135682276.
* Hexadecanoic acid <=> Palmitoyl-CoA. Palmitoyl-CoA + H2O <=> CoA + Hexadecanoic acid (R01274, EC 3.1.2.2, 3.1.2.22). Catalysed by palmitoyl-protein thioesterase: 135688736, 135696391; acyl-coenzyme A thioesterase 7: 135688616.
* Palmitoyl-CoA + Retinol <=> CoA + Retinyl palmitate (R02367, EC 2.3.1.76). Catalysed by diacylglycerol O-acyltransferase 1: 135691243.
* Retinol <=> Retinal. Retinol + NAD+ <=> Retinal + NADH + H+ (R02124, EC 1.1.1.1, 1.1.1.105). Catalysed by S-(hydroxymethyl)glutathione dehydrogenase / alcohol dehydrogenase: 135689995; all-trans-retinol dehydrogenase (NAD+): 135688453, 135689361, 135689780.
* Retinal <=> beta-Carotene. beta-Carotene + Oxygen <=> 2 Retinal (R00032, EC 1.13.11.63). Catalysed by beta-carotene 15,15'-dioxygenase: 135695459, 135695465, 135695599.
* Retinal <=> Retinoate. Retinal + NAD+ + H2O <=> Retinoate + NADH + H+ (R02123, EC 1.2.1.36). Catalysed by retinal dehydrogenase: 135692583.
* Retinoate <=> all-trans-4-Hydroxyretinoic acid. Retinoate + [Reduced NADPH---hemoprotein reductase] + Oxygen <=> all-trans-4-Hydroxyretinoic acid + [Oxidized NADPH---hemoprotein reductase] + H2O (R08392, EC 1.14.14.1). Catalysed by cytochrome P450 family 3 subfamily A: 135684278, 135684281, 135684282, 135684284.
* Links Retinol and Retinyl ester. Acyl-CoA + Retinol <=> CoA + Retinyl ester (R02366, EC 2.3.1.76). Catalysed by diacylglycerol O-acyltransferase 1: 135691243.
* 11-cis-Retinol <=> 11-cis-Retinyl palmitate. Palmitoyl-CoA + 11-cis-Retinol <=> CoA + 11-cis-Retinyl palmitate (R08381, EC 2.3.1.76). Catalysed by diacylglycerol O-acyltransferase 1: 135691243.
* Retinol <=> Retinal. Retinol + NADP+ <=> Retinal + NADPH + H+ (R08379, EC 1.1.1.300, 1.1.1.-). Catalysed by dehydrogenase/reductase SDR family member 4: 135691336; retinol dehydrogenase 8: 135687147, 135687149; retinol dehydrogenase 12: 135685553, 135695031, 135695032, 135695116.
* Pantetheine 4'-phosphate <=> Dephospho-CoA. Dephospho-CoA + H2O <=> Pantetheine 4'-phosphate + AMP (R03036, EC 3.6.1.9). Catalysed by ectonucleotide pyrophosphatase/phosphodiesterase family member 1/3: 135687033.
* Acetyl-CoA <=> Malonyl-CoA. Malonyl-CoA <=> Acetyl-CoA + CO2 (R00233, EC 4.1.1.9). Catalysed by malonyl-CoA decarboxylase: 135685043.
* Malonyl-CoA <=> Very-long-chain 3-oxoacyl-CoA. Very-long-chain acyl-CoA + Malonyl-CoA <=> Very-long-chain 3-oxoacyl-CoA + CO2 + CoA (R10825, EC 2.3.1.199). Catalysed by elongation of very long chain fatty acids protein 5: 135689665; elongation of very long chain fatty acids protein 4: 135695429, 135695430, 135695468.
* Acetoacetyl-CoA <=> Acetoacetate. Succinyl-CoA + Acetoacetate <=> Succinate + Acetoacetyl-CoA (R00410, EC 2.8.3.5). Catalysed by 3-oxoacid CoA-transferase: 135694566.
* Acetoacetyl-CoA <=> Acetoacetate. ATP + Acetoacetate + CoA <=> AMP + Diphosphate + Acetoacetyl-CoA (R01357, EC 6.2.1.16). Catalysed by acetoacetyl-CoA synthetase: 135683285.
* Cholesterol <=> Cholesterol sulfate. Cholesterol + Sulfate <=> Cholesterol sulfate + H2O (R08941, EC 3.1.6.2). Catalysed by steryl-sulfatase: 135683504, 135683505.
* Carnosine <=> beta-Alanyl-N(pi)-methyl-L-histidine. S-Adenosyl-L-methionine + Carnosine <=> S-Adenosyl-L-homocysteine + beta-Alanyl-N(pi)-methyl-L-histidine (R02144, EC 2.1.1.22). Catalysed by carnosine N-methyltransferase: 135695880; carnosine N-methyltransferase: 135686592, 135694213.
* beta-Alanine <=> Carnosine. Carnosine + H2O <=> beta-Alanine + L-Histidine (R01166, EC 3.4.13.18). Catalysed by cytosolic nonspecific dipeptidase: 135695421.
* 3-Oxopropanoate <=> beta-Alanine. beta-Alanine + 2-Oxoglutarate <=> 3-Oxopropanoate + L-Glutamate (R00908, EC 2.6.1.19). Catalysed by 4-aminobutyrate aminotransferase / (S)-3-amino-2-methylpropionate transaminase: 135692251, 135692252.
* Propanoyl-CoA <=> (S)-Methylmalonyl-CoA. (S)-Methylmalonyl-CoA <=> Propanoyl-CoA + CO2 (R00923, EC 4.1.1.-). Catalysed by ethylmalonyl-CoA/methylmalonyl-CoA decarboxylase: 135693166.
* Propanoyl-CoA <=> 2-Methylacetoacetyl-CoA. Propanoyl-CoA + Acetyl-CoA <=> CoA + 2-Methylacetoacetyl-CoA (R00927, EC 2.3.1.16). Catalysed by acetyl-CoA acyltransferase 2: 135681001; acetyl-CoA acyltransferase: 135689064.
* Propanoyl-CoA <=> Enzyme N6-(S-propyldihydrolipoyl)lysine. Propanoyl-CoA + Enzyme N6-(dihydrolipoyl)lysine <=> CoA + Enzyme N6-(S-propyldihydrolipoyl)lysine (R10998, EC 2.3.1.168). Catalysed by 2-oxoisovalerate dehydrogenase E2 component (dihydrolipoyl transacylase): 135694454.
* L-Glutamate <=> L-Glutamine. L-Glutamine + H2O <=> L-Glutamate + Ammonia (R00256, EC 6.3.5.5). Catalysed by carbamoyl-phosphate synthase / aspartate carbamoyltransferase / dihydroorotase: 135688841.
* 2-Oxoglutaramate <=> 2-Oxoglutarate. 2-Oxoglutaramate + H2O <=> 2-Oxoglutarate + Ammonia (R00269, EC 3.5.1.3). Catalysed by omega-amidase: 135684522, 135684523.
* 2-Oxoglutarate <=> L-Glutamate. 2 L-Glutamate + NAD+ <=> L-Glutamine + 2-Oxoglutarate + NADH + H+ (R00093, EC 1.4.1.14). Catalysed by glutamate synthase (NADH): 135685722.
* L-Glutamate <=> (S)-1-Pyrroline-5-carboxylate. (S)-1-Pyrroline-5-carboxylate + NAD+ + 2 H2O <=> L-Glutamate + NADH + H+ (R00707, EC 1.2.1.88). Catalysed by 1-pyrroline-5-carboxylate dehydrogenase: 135687977.
* 2-Oxoglutarate <=> L-Glutamate. L-Glutamate + NAD+ + H2O <=> 2-Oxoglutarate + Ammonia + NADH + H+ (R00243, EC 1.4.1.3). Catalysed by glutamate dehydrogenase (NAD(P)+): 135682723.
* Glycine + 2-Oxoglutarate <=> Glyoxylate + L-Glutamate. Glycine + H2O + Oxygen <=> Glyoxylate + Ammonia + Hydrogen peroxide (R00366, EC 1.4.3.3). Catalysed by D-amino-acid oxidase: 135683803.
* Glyoxylate <=> Glycolate. Glycolate + NADP+ <=> Glyoxylate + NADPH + H+ (R00465, EC 1.1.1.79). Catalysed by glyoxylate/hydroxypyruvate reductase: 135680884.
* Glyoxylate <=> (4R)-4-Hydroxy-2-oxoglutarate. (4R)-4-Hydroxy-2-oxoglutarate <=> Pyruvate + Glyoxylate (R00471, EC 4.1.3.16). Catalysed by 4-hydroxy-2-oxoglutarate aldolase: 135695854.
* (4R)-4-Hydroxy-2-oxoglutarate <=> L-erythro-4-Hydroxyglutamate. L-erythro-4-Hydroxyglutamate + 2-Oxoglutarate <=> (4R)-4-Hydroxy-2-oxoglutarate + L-Glutamate (R05052, EC 2.6.1.1). Catalysed by aspartate aminotransferase, cytoplasmic: 135696038, 135696039; aspartate aminotransferase, mitochondrial: 135690713.
* L-erythro-4-Hydroxyglutamate <=> L-1-Pyrroline-3-hydroxy-5-carboxylate. L-1-Pyrroline-3-hydroxy-5-carboxylate + NAD+ + 2 H2O <=> L-erythro-4-Hydroxyglutamate + NADH + H+ (R04444, EC 1.2.1.88). Catalysed by 1-pyrroline-5-carboxylate dehydrogenase: 135687977.
* L-erythro-4-Hydroxyglutamate <=> L-1-Pyrroline-3-hydroxy-5-carboxylate. L-1-Pyrroline-3-hydroxy-5-carboxylate + NADP+ + 2 H2O <=> L-erythro-4-Hydroxyglutamate + NADPH + H+ (R04445, EC 1.2.1.88). Catalysed by 1-pyrroline-5-carboxylate dehydrogenase: 135687977.
* L-erythro-4-Hydroxyglutamate <=> L-4-Hydroxyglutamate semialdehyde. L-erythro-4-Hydroxyglutamate + NADH + H+ <=> L-4-Hydroxyglutamate semialdehyde + NAD+ + H2O (R05051, EC 1.2.1.88). Catalysed by 1-pyrroline-5-carboxylate dehydrogenase: 135687977.
* Pyridoxine <=> Pyridoxine phosphate. ATP + Pyridoxine <=> ADP + Pyridoxine phosphate (R01909, EC 2.7.1.35). Catalysed by pyridoxine kinase: 135685420.
* Pyridoxine <=> Pyridoxine phosphate. Pyridoxine + Orthophosphate <=> Pyridoxine phosphate + H2O (R01911, EC 3.1.3.74). Catalysed by pyridoxal phosphate phosphatase PHOSPHO2: 135682124.
* Hydroxypyruvate <=> 2-Hydroxy-3-oxopropanoate (R01394, EC 5.3.1.22). Catalysed by hydroxypyruvate isomerase: 135694754.
* Glycine <=> L-2-Amino-3-oxobutanoic acid. Acetyl-CoA + Glycine <=> CoA + L-2-Amino-3-oxobutanoic acid (R00371, EC 2.3.1.29). Catalysed by glycine C-acetyltransferase: 135681097.
* L-Threonine <=> L-2-Amino-3-oxobutanoic acid. L-Threonine + NAD+ <=> L-2-Amino-3-oxobutanoic acid + NADH + H+ (R01465, EC 1.1.1.103). Catalysed by threonine 3-dehydrogenase: 135688929.
* D-Aspartate <=> Oxaloacetate. D-Aspartate + H2O + Oxygen <=> Oxaloacetate + Ammonia + Hydrogen peroxide (R00359, EC 1.4.3.1). Catalysed by D-aspartate oxidase: 135683416, 135683804, 135683805.
* Acetate <=> Acetyl adenylate. ATP + Acetate <=> Diphosphate + Acetyl adenylate (R00316, EC 6.2.1.1). Catalysed by acetyl-CoA synthetase: 135685542, 135688897.
* Acetyl adenylate <=> Acetyl-CoA. Acetyl adenylate + CoA <=> AMP + Acetyl-CoA (R00236, EC 6.2.1.1). Catalysed by acetyl-CoA synthetase: 135685542, 135688897.
* Acetaldehyde <=> Acetate. Acetaldehyde + NAD+ + H2O <=> Acetate + NADH + H+ (R00710, EC 1.2.1.3). Catalysed by aldehyde dehydrogenase (NAD+): 135682462, 135683894, 135683895, 135687782, 135687824; aldehyde dehydrogenase family 9 member A1: 135693315; aldehyde dehydrogenase family 7 member A1: 135687624.
* Pyruvate <=> (R)-Lactate. (R)-Lactate + 2 Ferricytochrome c <=> Pyruvate + 2 Ferrocytochrome c + 2 H+ (R00197, EC 1.1.2.4). Catalysed by D-lactate dehydrogenase (cytochrome): 135691414.
* Acetyl phosphate <=> Acetate. Acetyl phosphate + H2O <=> Acetate + Orthophosphate (R00317, EC 3.6.1.7). Catalysed by acylphosphatase: 135681791.
* Pyruvate <=> Acetyl-CoA. Pyruvate + CoA + NAD+ <=> Acetyl-CoA + CO2 + NADH + H+ (R00209, EC 1.2.1.104). Catalysed by pyruvate dehydrogenase E1 component subunit alpha: 135685382; pyruvate dehydrogenase E1 component subunit beta: 135692485; dihydrolipoyl dehydrogenase: 135686661; pyruvate dehydrogenase E2 component (dihydrolipoyllysine-residue acetyltransferase): 135689500.
* Pyruvate <=> L-Cysteine. L-Cysteine + H2O <=> Hydrogen sulfide + Pyruvate + Ammonia (R00782, EC 4.4.1.1, 4.4.1.13). Catalysed by kynurenine---oxoglutarate transaminase / cysteine-S-conjugate beta-lyase / glutamine---phenylpyruvate transaminase: 135694174; cystathionine gamma-lyase: 135695104.
* L-Cystine <=> Thiocysteine. L-Cystine + H2O <=> Pyruvate + Ammonia + Thiocysteine (R02408, EC 4.4.1.1, 4.4.1.13). Catalysed by kynurenine---oxoglutarate transaminase / cysteine-S-conjugate beta-lyase / glutamine---phenylpyruvate transaminase: 135694174; cystathionine gamma-lyase: 135695104.
* L-Cysteate <=> 3-Sulfopyruvate. L-Cysteate + 2-Oxoglutarate <=> 3-Sulfopyruvate + L-Glutamate (R02433, EC 2.6.1.1). Catalysed by aspartate aminotransferase, cytoplasmic: 135696038, 135696039; aspartate aminotransferase, mitochondrial: 135690713.
* Pyruvate <=> Mercaptopyruvate. Mercaptopyruvate + Thioredoxin <=> Hydrogen sulfide + Pyruvate + Thioredoxin disulfide (R03105, EC 2.8.1.2). Catalysed by thiosulfate/3-mercaptopyruvate sulfurtransferase: 135683073, 135683116, 135683456.
* D-Cysteine <=> Pyruvate. D-Cysteine + H2O <=> Hydrogen sulfide + Ammonia + Pyruvate (R01874, EC 4.4.1.15). Catalysed by D-cysteine desulfhydrase: 135684731, 135684732.
* 3-Sulfinylpyruvate <=> 3-Sulfino-L-alanine. 3-Sulfino-L-alanine + 2-Oxoglutarate <=> 3-Sulfinylpyruvate + L-Glutamate (R02619, EC 2.6.1.1). Catalysed by aspartate aminotransferase, cytoplasmic: 135696038, 135696039; aspartate aminotransferase, mitochondrial: 135690713.
* 3-Sulfino-L-alanine <=> L-Cysteine. L-Cysteine + Oxygen <=> 3-Sulfino-L-alanine (R00893, EC 1.13.11.20). Catalysed by cysteine dioxygenase: 135690319.
* L-Cysteine + [Enzyme]-cysteine <=> [Enzyme]-S-sulfanylcysteine. [Enzyme]-cysteine + L-Cysteine <=> [Enzyme]-S-sulfanylcysteine + L-Alanine (R07460, EC 2.8.1.7). Catalysed by cysteine desulfurase: 135690812.
* 3-Sulfino-L-alanine <=> Hypotaurine. 3-Sulfino-L-alanine <=> Hypotaurine + CO2 (R02466, EC 4.1.1.29). Catalysed by sulfinoalanine decarboxylase / aspartate 1-decarboxylase: 135682319.
* Taurine <=> L-Cysteate. L-Cysteate <=> Taurine + CO2 (R01682, EC 4.1.1.29). Catalysed by sulfinoalanine decarboxylase / aspartate 1-decarboxylase: 135682319.
* Hypotaurine <=> Taurine. Hypotaurine + NADPH + H+ + Oxygen <=> Taurine + NADP+ + H2O (R12959, EC 1.8.1.-). Catalysed by dimethylaniline monooxygenase (N-oxide forming) / hypotaurine monooxygenase: 135683684, 135683685, 135693462.
* Mercaptopyruvate <=> L-Cysteine. L-Cysteine + 2-Oxoglutarate <=> Mercaptopyruvate + Glutamate (R00896, EC 2.6.1.1). Catalysed by aspartate aminotransferase, cytoplasmic: 135696038, 135696039; aspartate aminotransferase, mitochondrial: 135690713.
* Phosphoenolpyruvate <=> Pyruvate. Nucleoside triphosphate + Pyruvate <=> NDP + Phosphoenolpyruvate (R02320, EC 2.7.1.40). Catalysed by pyruvate kinase: 135690258.
* 2-Oxoglutarate <=> Succinyl-CoA. 2-Oxoglutarate + CoA + NAD+ <=> Succinyl-CoA + CO2 + NADH + H+ (R08549, EC 1.2.1.105). Catalysed by 2-oxoglutarate dehydrogenase E1 component: 135689428; dihydrolipoyl dehydrogenase: 135686661; 2-oxoglutarate dehydrogenase E2 component (dihydrolipoamide succinyltransferase): 135692143.
* D-Glutamate <=> 5-Oxo-D-proline. D-Glutamate <=> 5-Oxo-D-proline + H2O (R01583, EC 4.2.1.48). Catalysed by D-glutamate cyclase: 135685622, 135685664.
* 2-Methylpropanoyl-CoA <=> 2-Methylprop-2-enoyl-CoA. 2-Methylpropanoyl-CoA + Acceptor <=> 2-Methylprop-2-enoyl-CoA + Reduced acceptor (R02661, EC 1.3.8.1, 1.3.8.5, 1.3.8.7, 1.3.99.-). Catalysed by butyryl-CoA dehydrogenase: 135683819; acyl-CoA dehydrogenase: 135693220; short-chain 2-methylacyl-CoA dehydrogenase: 135683914; isobutyryl-CoA dehydrogenase: 135696387.
* 2-Methylprop-2-enoyl-CoA <=> (S)-3-Hydroxyisobutyryl-CoA. 2-Methylprop-2-enoyl-CoA + H2O <=> (S)-3-Hydroxyisobutyryl-CoA (R04224, EC 4.2.1.17). Catalysed by enoyl-CoA hydratase: 135691636; enoyl-CoA hydratase / long-chain 3-hydroxyacyl-CoA dehydrogenase: 135688755.
* (S)-3-Hydroxyisobutyryl-CoA <=> (S)-3-Hydroxyisobutyrate. (S)-3-Hydroxyisobutyryl-CoA + H2O <=> CoA + (S)-3-Hydroxyisobutyrate (R05064, EC 3.1.2.4). Catalysed by 3-hydroxyisobutyryl-CoA hydrolase: 135683106.
* (S)-3-Hydroxyisobutyrate <=> (S)-Methylmalonate semialdehyde. (S)-3-Hydroxyisobutyrate + NAD+ <=> (S)-Methylmalonate semialdehyde + NADH + H+ (R05066, EC 1.1.1.31). Catalysed by 3-hydroxyisobutyrate dehydrogenase: 135682482.
* (S)-Methylmalonate semialdehyde <=> Propanoyl-CoA. (S)-Methylmalonate semialdehyde + CoA + NAD+ <=> Propanoyl-CoA + CO2 + NADH + H+ (R00935, EC 1.2.1.27). Catalysed by malonate-semialdehyde dehydrogenase (acetylating) / methylmalonate-semialdehyde dehydrogenase: 135681379.
* (S)-Methylmalonate semialdehyde <=> Methylmalonate. (S)-Methylmalonate semialdehyde + NAD+ + H2O <=> Methylmalonate + NADH + H+ (R03869, EC 1.2.1.3). Catalysed by aldehyde dehydrogenase (NAD+): 135682462, 135683894, 135683895, 135687782, 135687824; aldehyde dehydrogenase family 9 member A1: 135693315; aldehyde dehydrogenase family 7 member A1: 135687624.
* (S)-Methylmalonate semialdehyde <=> L-3-Aminoisobutanoate. L-3-Aminoisobutanoate + 2-Oxoglutarate <=> (S)-Methylmalonate semialdehyde + L-Glutamate (R04188, EC 2.6.1.22). Catalysed by 4-aminobutyrate aminotransferase / (S)-3-amino-2-methylpropionate transaminase: 135692251, 135692252.
* 2-Methylpropanoyl-CoA <=> [Dihydrolipoyllysine-residue (2-methylpropanoyl)transferase] S-(2-methylpropanoyl)dihydrolipoyllysine. 2-Methylpropanoyl-CoA + Enzyme N6-(dihydrolipoyl)lysine <=> CoA + [Dihydrolipoyllysine-residue (2-methylpropanoyl)transferase] S-(2-methylpropanoyl)dihydrolipoyllysine (R02662, EC 2.3.1.168). Catalysed by 2-oxoisovalerate dehydrogenase E2 component (dihydrolipoyl transacylase): 135694454.
* (9Z,12Z,15Z)-Octadecatrienoic acid <=> Phosphatidylcholine. Phosphatidylcholine + H2O <=> 1-Acyl-sn-glycero-3-phosphocholine + (9Z,12Z,15Z)-Octadecatrienoic acid (R07859, EC 3.1.1.4). Catalysed by secretory phospholipase A2: 135681022, 135684208, 135684221, 135688785, 135689109, 135690794; calcium-independent phospholipase A2: 135692311.
* Phosphatidylcholine <=> Phosphatidate. Phosphatidylcholine + H2O <=> Phosphatidate + Choline (R01310, EC 3.1.4.4). Catalysed by phospholipase D1/2: 135693364; phospholipase D3/4: 135694950.
* Phosphatidylcholine <=> Phosphatidylserine. Phosphatidylcholine + L-Serine <=> Phosphatidylserine + Choline (R07377). Catalysed by phosphatidylserine synthase 1: 135689467.
* Phenylpyruvate <=> 2-Hydroxyphenylacetate. Phenylpyruvate + Oxygen <=> 2-Hydroxyphenylacetate + CO2 (R01372, EC 1.13.11.27). Catalysed by 4-hydroxyphenylpyruvate dioxygenase: 135683070.
* Phenylpyruvate <=> 2-Hydroxy-3-phenylpropenoate (R01378, EC 5.3.2.1). Catalysed by phenylpyruvate tautomerase: 135683729.
* 3-Fumarylpyruvate <=> Fumarate + Pyruvate. 3-Fumarylpyruvate + H2O <=> Fumarate + Pyruvate (R01085, EC 3.7.1.5). Catalysed by acylpyruvate hydrolase: 135695944.
* L-Phenylalanine <=> L-Tyrosine. Tetrahydrobiopterin + L-Phenylalanine + Oxygen <=> Dihydrobiopterin + L-Tyrosine + H2O (R01795, EC 1.14.16.1). Catalysed by phenylalanine-4-hydroxylase: 135682684, 135691091.
* 3-(4-Hydroxyphenyl)pyruvate <=> 2-Hydroxy-3-(4-hydroxyphenyl)propenoate (R03342, EC 5.3.2.1). Catalysed by phenylpyruvate tautomerase: 135683729.
* 4-Coumaryl alcohol <=> p-Hydroxyphenyl lignin (R04007, EC 1.11.1.7). Catalysed by peroxiredoxin 6: 135694196.
* Coniferyl alcohol <=> Guaiacyl lignin (R02596, EC 1.11.1.7). Catalysed by peroxiredoxin 6: 135694196.
* Sinapyl alcohol <=> Syringyl lignin (R03919, EC 1.11.1.7). Catalysed by peroxiredoxin 6: 135694196.
* 2,3-Bisphospho-D-glycerate <=> 2-Phospho-D-glycerate. 2,3-Bisphospho-D-glycerate + H2O <=> 2-Phospho-D-glycerate + Orthophosphate (R09532, EC 3.1.3.80). Catalysed by multiple inositol-polyphosphate phosphatase / 2,3-bisphosphoglycerate 3-phosphatase: 135680984.
* GTP <=> GMP. GTP + H2O <=> GMP + Diphosphate (R00426, EC 3.6.1.9). Catalysed by ectonucleotide pyrophosphatase/phosphodiesterase family member 1/3: 135687033.
* GMP <=> GDP. GDP + H2O <=> GMP + Orthophosphate (R00328, EC 3.6.1.5, 3.6.1.6). Catalysed by apyrase: 135693085, 135696300; ectonucleoside triphosphate diphosphohydrolase 5/6: 135681531; soluble calcium-activated nucleotidase 1: 135692129; ectonucleoside triphosphate diphosphohydrolase 4: 135695950.
* GDP <=> GTP. GTP + H2O <=> GDP + Orthophosphate (R00335, EC 3.6.1.5). Catalysed by apyrase: 135693085, 135696300.
* Guanosine 3',5'-bis(diphosphate) <=> GDP. Guanosine 3',5'-bis(diphosphate) + H2O <=> GDP + Diphosphate (R00336, EC 3.1.7.2). Catalysed by guanosine-3',5'-bis(diphosphate) 3'-pyrophosphohydrolase: 135694944.
* GDP <=> GTP. GTP + Pyruvate <=> GDP + Phosphoenolpyruvate (R00430, EC 2.7.1.40). Catalysed by pyruvate kinase: 135690258.
* GTP <=> 3',5'-Cyclic GMP. GTP <=> 3',5'-Cyclic GMP + Diphosphate (R00434, EC 4.6.1.1, 4.6.1.2). Catalysed by guanylate cyclase, other: 135689994, 135695516; adenylate cyclase 3: 135689774; adenylate cyclase 6: 135682492; adenylate cyclase 9: 135686651; guanylate cyclase soluble subunit beta: 135686659, 135686660; atrial natriuretic peptide receptor 1: 135680774, 135687076, 135687477.
* 3',5'-Cyclic GMP <=> GMP. 3',5'-Cyclic GMP + H2O <=> GMP (R01234, EC 3.1.4.17, 3.1.4.35). Catalysed by dual 3',5'-cyclic-AMP and -GMP phosphodiesterase 11: 135682099, 135686297; retinal rod rhodopsin-sensitive cGMP 3',5'-cyclic phosphodiesterase subunit delta: 135688475; high affinity cGMP-specific 3',5'-cyclic phosphodiesterase 9: 135688233; cGMP-specific 3',5'-cyclic phosphodiesterase, invertebrate: 135696014; cGMP-dependent 3',5'-cyclic phosphodiesterase: 135686872; cAMP and cAMP-inhibited cGMP 3',5'-cyclic phosphodiesterase 10: 135688795; cGMP-inhibited 3',5'-cyclic phosphodiesterase A: 135682741.
* Guanine <=> GMP. GMP + Diphosphate <=> Guanine + 5-Phospho-alpha-D-ribose 1-diphosphate (R01229, EC 2.4.2.8). Catalysed by hypoxanthine phosphoribosyltransferase: 135682041.
* Xanthine <=> Xanthosine 5'-phosphate. Xanthosine 5'-phosphate + Diphosphate <=> Xanthine + 5-Phospho-alpha-D-ribose 1-diphosphate (R02142, EC 2.4.2.8). Catalysed by hypoxanthine phosphoribosyltransferase: 135682041.
* Xanthosine 5'-phosphate <=> Xanthosine. Xanthosine 5'-phosphate + H2O <=> Xanthosine + Orthophosphate (R02719, EC 3.1.3.5). Catalysed by 5'-nucleotidase: 135684557, 135690653; 5'-nucleotidase: 135684597, 135685102, 135691383, 135691385.
* Xanthosine <=> Xanthine. Xanthosine + Orthophosphate <=> Xanthine + alpha-D-Ribose 1-phosphate (R02297, EC 2.4.2.1). Catalysed by purine-nucleoside phosphorylase: 135690561.
* 1,7-Dimethylxanthine <=> 1,7-Dimethyluric acid. 1,7-Dimethylxanthine + Oxygen + H2O <=> 1,7-Dimethyluric acid + Hydrogen peroxide (R07977, EC 1.17.3.2). Catalysed by xanthine dehydrogenase/oxidase: 135683134, 135683135, 135683136, 135683879, 135692714, 135692715, 135696201.
* dGTP <=> dGMP. dGTP + H2O <=> dGMP + Diphosphate (R01855, EC 3.6.1.-). Catalysed by XTP/dITP diphosphohydrolase: 135693248.
* Deoxyguanosine <=> dGMP. dGMP + H2O <=> Deoxyguanosine + Orthophosphate (R01968, EC 3.1.3.5, 3.1.3.89). Catalysed by 5'-nucleotidase: 135684557, 135690653; 5'-deoxynucleotidase: 135689990; 5'-nucleotidase: 135684597, 135685102, 135691383, 135691385.
* Deoxyguanosine <=> Guanine. Deoxyguanosine + Orthophosphate <=> Guanine + 2-Deoxy-D-ribose 1-phosphate (R01969, EC 2.4.2.1). Catalysed by purine-nucleoside phosphorylase: 135690561.
* Dihydrofolate <=> Folate. Dihydrofolate + NAD+ <=> Folate + NADH + H+ (R02235, EC 1.5.1.3). Catalysed by dihydrofolate reductase: 135688105, 135688377.
* Folate <=> Tetrahydrofolate. Tetrahydrofolate + 2 NAD+ <=> Folate + 2 NADH + 2 H+ (R00937, EC 1.5.1.3). Catalysed by dihydrofolate reductase: 135688105, 135688377.
* Tetrahydrofolate <=> 10-Formyltetrahydrofolate. 10-Formyltetrahydrofolate + NADP+ + H2O <=> Tetrahydrofolate + CO2 + NADPH + H+ (R00941, EC 1.5.1.6). Catalysed by formyltetrahydrofolate dehydrogenase: 135692539.
* 5,10-Methylenetetrahydrofolate <=> 5-Methyltetrahydrofolate. 5-Methyltetrahydrofolate + NADP+ <=> 5,10-Methylenetetrahydrofolate + NADPH + H+ (R01224, EC 1.5.1.53). Catalysed by methylenetetrahydrofolate reductase (NADPH): 135688551, 135688553.
* Tetrahydrofolate <=> Folinic acid. Folinic acid + L-Glutamate <=> Tetrahydrofolate + N-Formyl-L-glutamate (R03189, EC 2.1.2.5). Catalysed by glutamate formiminotransferase / formiminotetrahydrofolate cyclodeaminase: 135682295.
* Folinic acid <=> 5,10-Methenyltetrahydrofolate. ATP + Folinic acid + H+ <=> ADP + Orthophosphate + 5,10-Methenyltetrahydrofolate (R02301, EC 6.3.3.2). Catalysed by 5-formyltetrahydrofolate cyclo-ligase: 135682471.
* 5,10-Methenyltetrahydrofolate <=> 5-Formiminotetrahydrofolate. 5-Formiminotetrahydrofolate + H+ <=> 5,10-Methenyltetrahydrofolate + Ammonia (R02302, EC 4.3.1.4). Catalysed by glutamate formiminotransferase / formiminotetrahydrofolate cyclodeaminase: 135682295.
* Tetrahydrofolate <=> 10-Formyltetrahydrofolate. L-Methionyl-tRNA + 10-Formyltetrahydrofolate <=> Tetrahydrofolate + N-Formylmethionyl-tRNA (R03940, EC 2.1.2.9). Catalysed by methionyl-tRNA formyltransferase: 135688094.
* Tetrahydrofolate <=> 5,10-Methenyltetrahydrofolate. 5'-Phosphoribosylglycinamide + 5,10-Methenyltetrahydrofolate + H2O <=> 5'-Phosphoribosyl-N-formylglycinamide + Tetrahydrofolate (R04326, EC 2.1.2.2). Catalysed by phosphoribosylamine--glycine ligase / phosphoribosylglycinamide formyltransferase / phosphoribosylformylglycinamidine cyclo-ligase: 135685132.
* Folate <=> Tetrahydrofolate. Tetrahydrofolate + 2 NADP+ <=> Folate + 2 NADPH + 2 H+ (R00940, EC 1.5.1.3). Catalysed by dihydrofolate reductase: 135688105, 135688377.
* Dihydrofolate <=> Folate. Dihydrofolate + NADP+ <=> Folate + NADPH + H+ (R02236, EC 1.5.1.3). Catalysed by dihydrofolate reductase: 135688105, 135688377.
* Methanethiol <=> Hydrogen sulfide. Methanethiol + Oxygen + H2O <=> Hydrogen sulfide + Formaldehyde + Hydrogen peroxide (R01851, EC 1.8.3.4). Catalysed by methanethiol oxidase: 135690440.
* Thiosulfate <=> Sulfite. Thiosulfate + Cyanide ion <=> Sulfite + Thiocyanate (R01931, EC 2.8.1.1). Catalysed by thiosulfate/3-mercaptopyruvate sulfurtransferase: 135683073, 135683116, 135683456.
* ADP <=> AMP. ADP + H2O <=> AMP + Orthophosphate (R00122, EC 3.6.1.5). Catalysed by apyrase: 135693085, 135696300.
* AMP <=> Adenosine. ATP + Adenosine <=> ADP + AMP (R00185, EC 2.7.1.20). Catalysed by adenosine kinase: 135682363.
* Adenosine <=> Adenine. Adenosine + Orthophosphate <=> Adenine + alpha-D-Ribose 1-phosphate (R01561, EC 2.4.2.1). Catalysed by purine-nucleoside phosphorylase: 135690561; purine-nucleoside/S-methyl-5'-thioadenosine phosphorylase / adenosine deaminase: 135688965.
* AMP <=> Adenine. AMP + Diphosphate <=> Adenine + 5-Phospho-alpha-D-ribose 1-diphosphate (R00190, EC 2.4.2.7). Catalysed by adenine phosphoribosyltransferase: 135691226.
* P1,P4-Bis(5'-adenosyl)tetraphosphate <=> ATP. P1,P4-Bis(5'-adenosyl)tetraphosphate + H2O <=> ATP + AMP (R00184, EC 3.6.1.17). Catalysed by bis(5'-nucleosidyl)-tetraphosphatase: 135687003.
* ATP <=> AMP. ATP + H2O <=> AMP + Diphosphate (R00087, EC 3.6.1.9). Catalysed by ectonucleotide pyrophosphatase/phosphodiesterase family member 1/3: 135687033.
* ATP <=> 3',5'-Cyclic AMP. ATP <=> 3',5'-Cyclic AMP + Diphosphate (R00089, EC 4.6.1.1). Catalysed by adenylate cyclase 3: 135689774; adenylate cyclase 6: 135682492; adenylate cyclase 9: 135686651.
* 3',5'-Cyclic AMP <=> AMP. 3',5'-Cyclic AMP + H2O <=> AMP (R00191, EC 3.1.4.17, 3.1.4.53). Catalysed by cAMP-specific phosphodiesterase 4: 135694795; dual 3',5'-cyclic-AMP and -GMP phosphodiesterase 11: 135682099, 135686297; cGMP-dependent 3',5'-cyclic phosphodiesterase: 135686872; high affinity cAMP-specific and IBMX-insensitive 3',5'-cyclic phosphodiesterase 8: 135687074; cAMP and cAMP-inhibited cGMP 3',5'-cyclic phosphodiesterase 10: 135688795; cGMP-inhibited 3',5'-cyclic phosphodiesterase A: 135682741.
* dATP <=> dADP. dATP + Pyruvate <=> dADP + Phosphoenolpyruvate (R01138, EC 2.7.1.40). Catalysed by pyruvate kinase: 135690258.
* dADP <=> dAMP. ATP + dAMP <=> ADP + dADP (R01547, EC 2.7.4.3). Catalysed by adenylate kinase: 135683862, 135689973, 135694017; adenylate kinase: 135687615; adenylate/nucleoside-diphosphate kinase: 135685071.
* dAMP <=> Deoxyadenosine. dAMP + H2O <=> Deoxyadenosine + Orthophosphate (R02088, EC 3.1.3.5, 3.1.3.89). Catalysed by 5'-nucleotidase: 135684557, 135690653; 5'-deoxynucleotidase: 135689990; 5'-nucleotidase: 135684597, 135685102, 135691383, 135691385.
* Deoxyadenosine <=> Deoxyinosine. Deoxyadenosine + H2O <=> Deoxyinosine + Ammonia (R02556, EC 3.5.4.4). Catalysed by adenosine deaminase CECR1: 135684770.
* Deoxyadenosine <=> Adenine. Deoxyadenosine + Orthophosphate <=> Adenine + 2-Deoxy-D-ribose 1-phosphate (R02557, EC 2.4.2.1). Catalysed by purine-nucleoside phosphorylase: 135690561.
* Sulfite <=> Sulfate. Sulfite + Oxygen + H2O <=> Sulfate + Hydrogen peroxide (R00533, EC 1.8.3.1). Catalysed by sulfite oxidase: 135681373.
* Hydrogen sulfide <=> S-Sulfanylglutathione. Hydrogen sulfide + Glutathione + Quinone <=> S-Sulfanylglutathione + Hydroquinone (R11929, EC 1.8.5.8). Catalysed by eukaryotic sulfide quinone oxidoreductase: 135690345.
* S-Sulfanylglutathione <=> Sulfite. S-Sulfanylglutathione + Oxygen + H2O <=> Glutathione + Sulfite (R08678, EC 1.13.11.18). Catalysed by sulfur dioxygenase: 135696727.
* 1-(5'-Phosphoribosyl)-5-amino-4-imidazolecarboxamide <=> 5-Amino-4-imidazolecarboxyamide. 1-(5'-Phosphoribosyl)-5-amino-4-imidazolecarboxamide + Diphosphate <=> 5-Amino-4-imidazolecarboxyamide + 5-Phospho-alpha-D-ribose 1-diphosphate (R04378, EC 2.4.2.7). Catalysed by adenine phosphoribosyltransferase: 135691226.
* Hypoxanthine <=> Deoxyinosine. Deoxyinosine + Orthophosphate <=> Hypoxanthine + 2-Deoxy-D-ribose 1-phosphate (R02748, EC 2.4.2.1). Catalysed by purine-nucleoside phosphorylase: 135690561.
* IMP <=> Hypoxanthine. IMP + Diphosphate <=> Hypoxanthine + 5-Phospho-alpha-D-ribose 1-diphosphate (R01132, EC 2.4.2.8). Catalysed by hypoxanthine phosphoribosyltransferase: 135682041.
* IMP <=> GMP. IMP + Ammonia + NADP+ <=> GMP + NADPH + H+ (R01134, EC 1.7.1.7). Catalysed by GMP reductase: 135691286.
* Dimethylallyl diphosphate <=> tRNA containing 6-isopentenyladenosine. Dimethylallyl diphosphate + tRNA adenine <=> Diphosphate + tRNA containing 6-isopentenyladenosine (R01122, EC 2.5.1.75). Catalysed by tRNA dimethylallyltransferase: 135683095.
* 3-Methyl-2-oxobutanoic acid <=> [Dihydrolipoyllysine-residue (2-methylpropanoyl)transferase] S-(2-methylpropanoyl)dihydrolipoyllysine. 3-Methyl-2-oxobutanoic acid + Enzyme N6-(lipoyl)lysine <=> [Dihydrolipoyllysine-residue (2-methylpropanoyl)transferase] S-(2-methylpropanoyl)dihydrolipoyllysine + CO2 (R01701, EC 1.2.4.4). Catalysed by 2-oxoisovalerate dehydrogenase E1 component subunit alpha: 135693612; 2-oxoisovalerate dehydrogenase E1 component subunit beta: 135685146.
